A KEGG organism pathway
Organism: Bacillus amyloliquefaciens XH7 (Prokaryotes > Bacteria > Bacilli > Bacillus)
Genes are placed on KEGG's reference pathway by orthology. The organism may not use every step.

Reaction sequence 1
Step 1: D-Fructose 6-phosphate => D-Glucosamine 6-phosphate. L-Glutamine + D-Fructose 6-phosphate <=> L-Glutamate + D-Glucosamine 6-phosphate (R00768, EC 2.6.1.16). Catalysed by glutamine---fructose-6-phosphate transaminase (isomerizing): glmS (BAXH7_00188).
Step 2: D-Glucosamine 6-phosphate => alpha-D-Glucosamine 1-phosphate. alpha-D-Glucosamine 1-phosphate <=> D-Glucosamine 6-phosphate (R02060, EC 5.4.2.10). Catalysed by phosphoglucosamine mutase: glmM (BAXH7_00185).
Step 3: alpha-D-Glucosamine 1-phosphate => N-Acetyl-alpha-D-glucosamine 1-phosphate. Acetyl-CoA + alpha-D-Glucosamine 1-phosphate <=> CoA + N-Acetyl-alpha-D-glucosamine 1-phosphate (R05332, EC 2.3.1.157). Catalysed by bifunctional UDP-N-acetylglucosamine pyrophosphorylase / glucosamine-1-phosphate N-acetyltransferase: glmU (BAXH7_00055).
Step 4: N-Acetyl-alpha-D-glucosamine 1-phosphate => UDP-N-acetyl-alpha-D-glucosamine. UTP + N-Acetyl-alpha-D-glucosamine 1-phosphate <=> Diphosphate + UDP-N-acetyl-alpha-D-glucosamine (R00416, EC 2.7.7.23). Catalysed by bifunctional UDP-N-acetylglucosamine pyrophosphorylase / glucosamine-1-phosphate N-acetyltransferase: glmU.
Step 5: UDP-N-acetyl-alpha-D-glucosamine => UDP-N-acetyl-3-(1-carboxyvinyl)-D-glucosamine. Phosphoenolpyruvate + UDP-N-acetyl-alpha-D-glucosamine <=> UDP-N-acetyl-3-(1-carboxyvinyl)-D-glucosamine + Orthophosphate (R00660, EC 2.5.1.7). Catalysed by UDP-N-acetylglucosamine 1-carboxyvinyltransferase: murAA (BAXH7_03811), murAB (BAXH7_03848).
Step 6: UDP-N-acetyl-3-(1-carboxyvinyl)-D-glucosamine => UDP-N-acetylmuramate. UDP-N-acetylmuramate + NAD+ <=> UDP-N-acetyl-3-(1-carboxyvinyl)-D-glucosamine + NADH + H+ (R03191, EC 1.3.1.98). Catalysed by UDP-N-acetylmuramate dehydrogenase: murB (BAXH7_01943). Alternatively: UDP-N-acetylmuramate + NADP+ <=> UDP-N-acetyl-3-(1-carboxyvinyl)-D-glucosamine + NADPH + H+ (R03192, EC 1.3.1.98). Catalysed by UDP-N-acetylmuramate dehydrogenase: murB.

Reaction sequence 2
Step 1: D-Glucose 1-phosphate => dTDP-glucose. dTTP + D-Glucose 1-phosphate <=> Diphosphate + dTDP-glucose (R02328, EC 2.7.7.24). Catalysed by glucose-1-phosphate thymidylyltransferase: spsI (BAXH7_03922).
Step 2: dTDP-glucose => dTDP-4-oxo-6-deoxy-D-glucose. dTDP-glucose <=> dTDP-4-oxo-6-deoxy-D-glucose + H2O (R06513, EC 4.2.1.46). Catalysed by dTDP-glucose 4,6-dehydratase: spsJ (BAXH7_03921).
Step 3: dTDP-4-oxo-6-deoxy-D-glucose <=> dTDP-4-dehydro-beta-L-rhamnose (R06514, EC 5.1.3.13). Catalysed by dTDP-4-dehydrorhamnose 3,5-epimerase: spsL (BAXH7_03919).
Step 4: dTDP-4-dehydro-beta-L-rhamnose => dTDP-L-rhamnose. dTDP-L-rhamnose + NADP+ <=> dTDP-4-dehydro-beta-L-rhamnose + NADPH + H+ (R02777, EC 1.1.1.133). Catalysed by dTDP-4-dehydrorhamnose reductase: spsK (BAXH7_03920).

Reaction sequence 3
Step 1: alpha-D-Glucose => alpha-D-Glucose 6-phosphate. ATP + alpha-D-Glucose <=> ADP + alpha-D-Glucose 6-phosphate (R01786, EC 2.7.1.2). Catalysed by glucokinase: glcK (BAXH7_02606).
Step 2: alpha-D-Glucose 6-phosphate => D-Glucose 1-phosphate. D-Glucose 1-phosphate <=> alpha-D-Glucose 6-phosphate (R00959, EC 5.4.2.2). Catalysed by phosphoglucomutase: yhxB (BAXH7_00907).
Step 3: D-Glucose 1-phosphate => UDP-glucose. UTP + D-Glucose 1-phosphate <=> Diphosphate + UDP-glucose (R00289, EC 2.7.7.9). Catalysed by UTP--glucose-1-phosphate uridylyltransferase: yngB (BAXH7_01604), gtaB (BAXH7_03692).

Reaction sequence 4
Step 1: alpha-D-Galactose => alpha-D-Galactose 1-phosphate. ATP + alpha-D-Galactose <=> ADP + alpha-D-Galactose 1-phosphate (R01092, EC 2.7.1.6). Catalysed by galactokinase: galK (BAXH7_03962).
Step 2: alpha-D-Galactose 1-phosphate => UDP-alpha-D-galactose. UDP-glucose + alpha-D-Galactose 1-phosphate <=> D-Glucose 1-phosphate + UDP-alpha-D-galactose (R00955, EC 2.7.7.12). Catalysed by UDPglucose--hexose-1-phosphate uridylyltransferase: galT (BAXH7_03961).

Further reactions
D-Glucose 1-phosphate => CDP-glucose. CTP + D-Glucose 1-phosphate <=> Diphosphate + CDP-glucose (R00956, EC 2.7.7.33). Catalysed by glucose-1-phosphate cytidylyltransferase: yfnH (BAXH7_00694).
UDP-N-acetyl-alpha-D-glucosamine => UDP-N-acetyl-2-amino-2-deoxy-D-glucuronate. UDP-N-acetyl-alpha-D-glucosamine + 2 NAD+ + H2O <=> UDP-N-acetyl-2-amino-2-deoxy-D-glucuronate + 2 NADH + 2 H+ (R00421, EC 1.1.1.136). Catalysed by UDP-N-acetyl-D-glucosamine dehydrogenase: BAXH7_03524.
D-Fructose 6-phosphate <=> D-Mannose 6-phosphate. D-Mannose 6-phosphate <=> D-Fructose 6-phosphate (R00772, EC 5.3.1.8). Catalysed by mannose-6-phosphate isomerase: manA (BAXH7_02714), pmi (BAXH7_03701), ydhS (BAXH7_04017).
dTDP-4-amino-4,6-dideoxy-D-galactose => dTDP-4-acetamido-4,6-dideoxy-alpha-D-galactose. Acetyl-CoA + dTDP-4-amino-4,6-dideoxy-D-galactose <=> CoA + dTDP-4-acetamido-4,6-dideoxy-alpha-D-galactose (R10142, EC 2.3.1.210). Catalysed by dTDP-4-amino-4,6-dideoxy-D-galactose acyltransferase: spsD (BAXH7_03926).
UDP-glucose => UDP-glucuronate. UDP-glucose + H2O + 2 NAD+ <=> UDP-glucuronate + 2 NADH + 2 H+ (R00286, EC 1.1.1.22). Catalysed by UDPglucose 6-dehydrogenase: tuaD (BAXH7_03682), ywqF (BAXH7_03757).
UDP-N-acetyl-alpha-D-glucosamine <=> UDP-N-acetyl-D-mannosamine (R00420, EC 5.1.3.14). Catalysed by UDP-N-acetylglucosamine 2-epimerase (non-hydrolysing): mnaA (BAXH7_03690).
UDP-glucose <=> UDP-alpha-D-galactose (R00291, EC 5.1.3.2). Catalysed by UDP-glucose 4-epimerase: galE (BAXH7_04033).
alpha-D-Glucose 6-phosphate <=> D-Fructose 6-phosphate (R13199, EC 5.3.1.9). Catalysed by glucose-6-phosphate isomerase: pgi (BAXH7_03183).
D-Fructose => D-Fructose 6-phosphate. ATP + D-Fructose <=> ADP + D-Fructose 6-phosphate (R00760, EC 2.7.1.4). Catalysed by fructokinase: ydjE (BAXH7_00595), ydhR (BAXH7_04016).

Name of this pathway: Biosynthesis of nucleotide sugars - Bacillus amyloliquefaciens XH7
KEGG pathway bxh01250
Class: Pathway map

Modules complete in this genome
UDP-Glc biosynthesis, Glc => UDP-Glc (M00549)
UDP-Gal biosynthesis, Gal => UDP-Gal (M00554)
dTDP-L-Rha biosynthesis, Glc-1P => dTDP-L-Rha (M00793)
UDP-GlcNAc biosynthesis, prokaryotes, Fru-6P => UDP-GlcNAc (M00909)
UDP-MurNAc biosynthesis, Fru-6P => UDP-MurNAc (M00995)
